A KEGG organism pathway
Organism: Bdellovibrio sp. ZAP7 (Prokaryotes > Bacteria > Bdellovibrionota > Bdellovibrio)
Derived from the reference map by orthology, which does not show that the pathway is active here.

Reaction sequence 1:
Step 1: alpha-D-Glucose => alpha-D-Glucose 6-phosphate. ATP + alpha-D-Glucose <=> ADP + alpha-D-Glucose 6-phosphate (R01786, EC 2.7.1.2). Catalysed by glucokinase: DOM22_16615.
Step 2: alpha-D-Glucose 6-phosphate <=> D-Fructose 6-phosphate (R13199, EC 5.3.1.9). Catalysed by glucose-6-phosphate isomerase: DOM22_16625.
Step 3: D-Fructose 6-phosphate => D-Fructose 1,6-bisphosphate. ATP + D-Fructose 6-phosphate <=> ADP + D-Fructose 1,6-bisphosphate (R00756, EC 2.7.1.11). Catalysed by 6-phosphofructokinase 1: pfkA (DOM22_17550).
Step 4: D-Fructose 1,6-bisphosphate <=> Glycerone phosphate + D-Glyceraldehyde 3-phosphate (R01068, EC 4.1.2.13). Catalysed by fructose-bisphosphate aldolase, class I: DOM22_12535.
Step 5: Glycerone phosphate <=> D-Glyceraldehyde 3-phosphate. D-Glyceraldehyde 3-phosphate <=> Glycerone phosphate (R01015, EC 5.3.1.1). Catalysed by triosephosphate isomerase (TIM): DOM22_15050.
Step 6: D-Glyceraldehyde 3-phosphate <=> 3-Phospho-D-glyceroyl phosphate. D-Glyceraldehyde 3-phosphate + Orthophosphate + NAD+ <=> 3-Phospho-D-glyceroyl phosphate + NADH + H+ (R01061, EC 1.2.1.12). Catalysed by glyceraldehyde 3-phosphate dehydrogenase (phosphorylating): gap (DOM22_15060).
Step 7: 3-Phospho-D-glyceroyl phosphate <=> 3-Phospho-D-glycerate. ATP + 3-Phospho-D-glycerate <=> ADP + 3-Phospho-D-glyceroyl phosphate (R01512, EC 2.7.2.3). Catalysed by phosphoglycerate kinase: pgk (DOM22_15055).
Step 8: 3-Phospho-D-glycerate <=> 2-Phospho-D-glycerate. 2-Phospho-D-glycerate <=> 3-Phospho-D-glycerate (R01518, EC 5.4.2.11). Catalysed by 2,3-bisphosphoglycerate-dependent phosphoglycerate mutase: DOM22_06235.
Step 9: 2-Phospho-D-glycerate <=> Phosphoenolpyruvate. 2-Phospho-D-glycerate <=> Phosphoenolpyruvate + H2O (R00658, EC 4.2.1.11). Catalysed by enolase 1/2/3: DOM22_16255.
Step 10: Phosphoenolpyruvate => Pyruvate. ATP + Pyruvate <=> ADP + Phosphoenolpyruvate (R00200, EC 2.7.1.40). Catalysed by pyruvate kinase: pyk (DOM22_09925).

Reaction sequence 2:
Step 1: Acetyl-CoA + Oxaloacetate <=> Citrate. Citrate + CoA <=> Acetyl-CoA + H2O + Oxaloacetate (R00351, EC 2.3.3.1, 2.3.3.5). Catalysed by citrate synthase: DOM22_02495; 2-methylcitrate synthase: DOM22_13390.
Step 2: Citrate => Isocitrate. Citrate <=> cis-Aconitate + H2O (R01325, EC 4.2.1.3). Catalysed by aconitate hydratase A / 2-methylisocitrate dehydratase: acnA (DOM22_03310), DOM22_05845. Then: Isocitrate <=> cis-Aconitate + H2O (R01900, EC 4.2.1.3). Catalysed by aconitate hydratase A / 2-methylisocitrate dehydratase: acnA, DOM22_05845. Alternatively: Citrate <=> Isocitrate (R01324, EC 4.2.1.3). Catalysed by aconitate hydratase A / 2-methylisocitrate dehydratase: acnA, DOM22_05845.
Step 3: Isocitrate => 2-Oxoglutarate. Isocitrate + NADP+ <=> Oxalosuccinate + NADPH + H+ (R01899, EC 1.1.1.42). Catalysed by isocitrate dehydrogenase: DOM22_18970. Then: Oxalosuccinate <=> 2-Oxoglutarate + CO2 (R00268, EC 1.1.1.42). Catalysed by isocitrate dehydrogenase: DOM22_18970. Alternatively: Isocitrate + NADP+ <=> 2-Oxoglutarate + CO2 + NADPH + H+ (R00267, EC 1.1.1.42). Catalysed by isocitrate dehydrogenase: DOM22_18970. Alternatively: Isocitrate + NAD+ <=> 2-Oxoglutarate + CO2 + NADH + H+ (R00709, EC 1.1.1.41). Catalysed by isocitrate dehydrogenase (NAD+): DOM22_14055.
Step 4: 2-Oxoglutarate + Enzyme N6-(lipoyl)lysine => [Dihydrolipoyllysine-residue succinyltransferase] S-succinyldihydrolipoyllysine. 2-Oxoglutarate + Thiamin diphosphate <=> 3-Carboxy-1-hydroxypropyl-ThPP + CO2 (R00621, EC 1.2.4.2). Catalysed by 2-oxoglutarate dehydrogenase E1 component: DOM22_06230. Then: 3-Carboxy-1-hydroxypropyl-ThPP + Enzyme N6-(lipoyl)lysine <=> [Dihydrolipoyllysine-residue succinyltransferase] S-succinyldihydrolipoyllysine + Thiamin diphosphate (R03316, EC 1.2.4.2). Catalysed by 2-oxoglutarate dehydrogenase E1 component: DOM22_06230. Alternatively: 2-Oxoglutarate + Enzyme N6-(lipoyl)lysine <=> [Dihydrolipoyllysine-residue succinyltransferase] S-succinyldihydrolipoyllysine + CO2 (R01700, EC 1.2.4.2). Catalysed by 2-oxoglutarate dehydrogenase E1 component: DOM22_06230.
Step 5: [Dihydrolipoyllysine-residue succinyltransferase] S-succinyldihydrolipoyllysine => Succinyl-CoA + Enzyme N6-(dihydrolipoyl)lysine. Succinyl-CoA + Enzyme N6-(dihydrolipoyl)lysine <=> CoA + [Dihydrolipoyllysine-residue succinyltransferase] S-succinyldihydrolipoyllysine (R02570, EC 2.3.1.61). Catalysed by 2-oxoglutarate dehydrogenase E2 component (dihydrolipoamide succinyltransferase): DOM22_06225.
Step 6: Enzyme N6-(dihydrolipoyl)lysine => Enzyme N6-(lipoyl)lysine. Enzyme N6-(dihydrolipoyl)lysine + NAD+ <=> Enzyme N6-(lipoyl)lysine + NADH + H+ (R07618, EC 1.8.1.4). Catalysed by dihydrolipoyl dehydrogenase: lpdA (DOM22_06180), lpdA (DOM22_16440).
Step 7: Succinyl-CoA <=> Succinate. ATP + Succinate + CoA <=> ADP + Orthophosphate + Succinyl-CoA (R00405, EC 6.2.1.5). Catalysed by succinyl-CoA synthetase alpha subunit: DOM22_19585; succinyl-CoA synthetase beta subunit: DOM22_19580. Alternatively: Succinyl-CoA + Acetate <=> Acetyl-CoA + Succinate (R10343, EC 2.8.3.18). Catalysed by succinyl-CoA:acetate CoA-transferase: DOM22_08640.
Step 8: Succinate <=> Fumarate. Quinone + Succinate <=> Hydroquinone + Fumarate (R02164, EC 1.3.5.1). Catalysed by succinate dehydrogenase flavoprotein subunit: DOM22_00105; succinate dehydrogenase iron-sulfur subunit: DOM22_00110; succinate dehydrogenase cytochrome b subunit: DOM22_00100.
Step 9: Fumarate <=> (S)-Malate. (S)-Malate <=> Fumarate + H2O (R01082, EC 4.2.1.2). Catalysed by fumarate hydratase, class I: DOM22_11645; fumarate hydratase, class II: fumC (DOM22_06960).
Step 10: (S)-Malate <=> Oxaloacetate. (S)-Malate + NAD+ <=> Oxaloacetate + NADH + H+ (R00342, EC 1.1.1.37). Catalysed by malate dehydrogenase: DOM22_07195.

Reaction sequence 3 (genes listed for only part of it):
Step 1: Oxaloacetate + Propanoyl-CoA <=> 2-Methylcitrate. 2-Methylcitrate + CoA <=> Propanoyl-CoA + Oxaloacetate + H2O (R00931, EC 2.3.3.5). Catalysed by 2-methylcitrate synthase: DOM22_13390.
Step 2: 2-Methylcitrate => 2-Methyl-trans-aconitate. Reaction R11263. No gene is listed for this step.
Step 3: 2-Methyl-trans-aconitate <=> (Z)-But-2-ene-1,2,3-tricarboxylate (R11264, EC 5.3.3.-). Catalysed by 2-methylaconitate isomerase: DOM22_04705.
- Alternative to steps 2-3: 2-Methylcitrate => (Z)-But-2-ene-1,2,3-tricarboxylate. 2-Methylcitrate <=> (Z)-But-2-ene-1,2,3-tricarboxylate + H2O (R04424, EC 4.2.1.79). Catalysed by 2-methylcitrate dehydratase: DOM22_13245.
Step 4: (Z)-But-2-ene-1,2,3-tricarboxylate <=> (2S,3R)-3-Hydroxybutane-1,2,3-tricarboxylate. (2S,3R)-3-Hydroxybutane-1,2,3-tricarboxylate <=> (Z)-But-2-ene-1,2,3-tricarboxylate + H2O (R04425, EC 4.2.1.99). Catalysed by aconitate hydratase A / 2-methylisocitrate dehydratase: acnA, DOM22_05845.
Step 5: (2S,3R)-3-Hydroxybutane-1,2,3-tricarboxylate <=> Succinate. (2S,3R)-3-Hydroxybutane-1,2,3-tricarboxylate <=> Pyruvate + Succinate (R00409, EC 4.1.3.30). Catalysed by methylisocitrate lyase: prpB (DOM22_13250).
Step 6: Succinate <=> Fumarate. Reaction R02164 (DOM22_00105, DOM22_00110, DOM22_00100), as in step 8 of reaction sequence 2.
Step 7: Fumarate <=> (S)-Malate. Reaction R01082 (DOM22_11645, fumC), as in step 9 of reaction sequence 2.
Step 8: (S)-Malate <=> Oxaloacetate. Reaction R00342 (DOM22_07195), as in step 10 of reaction sequence 2.

Reaction sequence 4:
Step 1: D-Fructose 6-phosphate + D-Glyceraldehyde 3-phosphate <=> D-Erythrose 4-phosphate + D-Xylulose 5-phosphate (R01067, EC 2.2.1.1). Catalysed by transketolase: DOM22_17935, DOM22_18990, DOM22_18995.
Step 2: D-Erythrose 4-phosphate + D-Fructose 6-phosphate <=> Sedoheptulose 7-phosphate + D-Glyceraldehyde 3-phosphate. Sedoheptulose 7-phosphate + D-Glyceraldehyde 3-phosphate <=> D-Erythrose 4-phosphate + D-Fructose 6-phosphate (R08575, EC 2.2.1.2). Catalysed by transaldolase: fsa (DOM22_00230).
Step 3: Sedoheptulose 7-phosphate + D-Glyceraldehyde 3-phosphate <=> D-Ribose 5-phosphate + D-Xylulose 5-phosphate (R01641, EC 2.2.1.1). Catalysed by transketolase: DOM22_17935, DOM22_18990, DOM22_18995.
Step 4: D-Xylulose 5-phosphate <=> D-Ribulose 5-phosphate. D-Ribulose 5-phosphate <=> D-Xylulose 5-phosphate (R01529, EC 5.1.3.1). Catalysed by ribulose-phosphate 3-epimerase: DOM22_06015.
Step 5: D-Ribulose 5-phosphate <=> D-Ribose 5-phosphate. D-Ribose 5-phosphate <=> D-Ribulose 5-phosphate (R01056, EC 5.3.1.6). Catalysed by ribose 5-phosphate isomerase B: DOM22_10270.

Reaction sequence 5:
Step 1: Glycine + Lipoylprotein <=> [Protein]-S8-aminomethyldihydrolipoyllysine + CO2 (R03425, EC 1.4.4.2). Catalysed by glycine cleavage system P protein (glycine dehydrogenase): gcvP (DOM22_16795).
Step 2: [Protein]-S8-aminomethyldihydrolipoyllysine + Tetrahydrofolate <=> Dihydrolipoylprotein + 5,10-Methylenetetrahydrofolate + Ammonia (R04125, EC 2.1.2.10). Catalysed by glycine cleavage system T protein (aminomethyltransferase): gcvT (DOM22_16830).
Step 3: Dihydrolipoylprotein => Lipoylprotein. Dihydrolipoylprotein + NAD+ <=> Lipoylprotein + NADH + H+ (R03815, EC 1.8.1.4). Catalysed by dihydrolipoyl dehydrogenase: lpdA.
Step 4: From the substrate of step 2: Glycine + Tetrahydrofolate => Ammonia + 5,10-Methylenetetrahydrofolate. Glycine + Tetrahydrofolate + NAD+ <=> 5,10-Methylenetetrahydrofolate + Ammonia + CO2 + NADH + H+ (R01221, EC 1.4.1.27). Catalysed by glycine cleavage system P protein (glycine dehydrogenase): gcvP; dihydrolipoyl dehydrogenase: lpdA; glycine cleavage system T protein (aminomethyltransferase): gcvT; glycine cleavage system H protein: DOM22_01275, gcvH (DOM22_16825).

Reaction sequence 6:
Step 1: L-Serine => O-Acetyl-L-serine. L-Serine + Acetyl-CoA <=> O-Acetyl-L-serine + CoA (R00586, EC 2.3.1.30). Catalysed by serine O-acetyltransferase: cysE (DOM22_03535).
Step 2: O-Acetyl-L-serine + Hydrogen sulfide => L-Cysteine. O-Acetyl-L-serine + Hydrogen sulfide <=> L-Cysteine + Acetate (R00897, EC 2.5.1.47). Catalysed by cysteine synthase: cysK (DOM22_09430).

Reaction sequence 7:
Step 1: (S)-Malate <=> Pyruvate + CO2. (S)-Malate + NADP+ <=> Pyruvate + CO2 + NADPH + H+ (R00216, EC 1.1.1.40). Catalysed by malate dehydrogenase (oxaloacetate-decarboxylating)(NADP+): DOM22_11360.
Step 2: Pyruvate => Phosphoenolpyruvate. ATP + Pyruvate + Orthophosphate <=> AMP + Phosphoenolpyruvate + Diphosphate (R00206, EC 2.7.9.1). Catalysed by pyruvate, orthophosphate dikinase: DOM22_14625.

Further reactions:
- Acetyl-CoA => Malonyl-CoA. ATP + Acetyl-CoA + HCO3- <=> ADP + Orthophosphate + Malonyl-CoA (R00742, EC 6.4.1.2). Catalysed by acetyl-CoA carboxylase, biotin carboxylase subunit: accC (DOM22_19770).
- 3-Hydroxypropionyl-CoA => Propenoyl-CoA. 3-Hydroxypropionyl-CoA <=> Propenoyl-CoA + H2O (R03045, EC 4.2.1.17). Catalysed by 3-hydroxyacyl-CoA dehydrogenase / enoyl-CoA hydratase / 3-hydroxybutyryl-CoA epimerase: DOM22_11345.
- Propanoyl-CoA => (S)-Methylmalonyl-CoA. ATP + Propanoyl-CoA + HCO3- <=> ADP + Orthophosphate + (S)-Methylmalonyl-CoA (R01859, EC 6.4.1.3). Catalysed by propionyl-CoA carboxylase beta subunit: DOM22_19765.
- Crotonoyl-CoA <=> (S)-3-Hydroxybutanoyl-CoA. (S)-3-Hydroxybutanoyl-CoA <=> Crotonoyl-CoA + H2O (R03026, EC 4.2.1.150, 4.2.1.17). Catalysed by short-chain-enoyl-CoA hydratase: DOM22_11185; 3-hydroxyacyl-CoA dehydrogenase / enoyl-CoA hydratase / 3-hydroxybutyryl-CoA epimerase: DOM22_11345.
- (S)-3-Hydroxybutanoyl-CoA <=> Acetoacetyl-CoA. (S)-3-Hydroxybutanoyl-CoA + NAD+ <=> Acetoacetyl-CoA + NADH + H+ (R01975, EC 1.1.1.35). Catalysed by 3-hydroxyacyl-CoA dehydrogenase / enoyl-CoA hydratase / 3-hydroxybutyryl-CoA epimerase: DOM22_11345.
- Acetoacetyl-CoA <=> Acetyl-CoA. 2 Acetyl-CoA <=> CoA + Acetoacetyl-CoA (R00238, EC 2.3.1.9). Catalysed by acetyl-CoA C-acetyltransferase: DOM22_09945, DOM22_16450.
- Phosphoenolpyruvate => Oxaloacetate. Orthophosphate + Oxaloacetate <=> H2O + Phosphoenolpyruvate + CO2 (R00345, EC 4.1.1.31). Catalysed by phosphoenolpyruvate carboxylase: DOM22_00410.
- (R)-3-Hydroxybutanoyl-CoA <=> Crotonoyl-CoA. (R)-3-Hydroxybutanoyl-CoA <=> Crotonoyl-CoA + H2O (R03027, EC 4.2.1.55). Catalysed by 3-hydroxybutyryl-CoA dehydratase: DOM22_16485.
- D-Erythrose 4-phosphate + Glycerone phosphate => Sedoheptulose 1,7-bisphosphate. Sedoheptulose 1,7-bisphosphate <=> Glycerone phosphate + D-Erythrose 4-phosphate (R01829, EC 4.1.2.13). Catalysed by fructose-bisphosphate aldolase, class I: DOM22_12535.
- Glycine => L-Serine. 5,10-Methylenetetrahydrofolate + Glycine + H2O <=> Tetrahydrofolate + L-Serine (R00945, EC 2.1.2.1). Catalysed by glycine hydroxymethyltransferase: glyA (DOM22_10275).
- (S)-Malate <=> Pyruvate. (S)-Malate + NAD+ <=> Pyruvate + CO2 + NADH + H+ (R00214, EC 1.1.1.38). Catalysed by malate dehydrogenase (oxaloacetate-decarboxylating): DOM22_07475.
- Acetate => Acetyl-CoA. ATP + Acetate + CoA <=> AMP + Diphosphate + Acetyl-CoA (R00235, EC 6.2.1.1). Catalysed by acetyl-CoA synthetase: DOM22_02255, acs (DOM22_06875).
- 10-Formyltetrahydrofolate => 5,10-Methenyltetrahydrofolate. 5,10-Methenyltetrahydrofolate + H2O <=> 10-Formyltetrahydrofolate + H+ (R01655, EC 3.5.4.9). Catalysed by methylenetetrahydrofolate dehydrogenase (NADP+) / methenyltetrahydrofolate cyclohydrolase: DOM22_02840.
- 5,10-Methenyltetrahydrofolate => 5,10-Methylenetetrahydrofolate. 5,10-Methylenetetrahydrofolate + NADP+ <=> 5,10-Methenyltetrahydrofolate + NADPH (R01220, EC 1.5.1.5). Catalysed by methylenetetrahydrofolate dehydrogenase (NADP+) / methenyltetrahydrofolate cyclohydrolase: DOM22_02840.
- 3-Oxopropanoate => Acetyl-CoA. 3-Oxopropanoate + CoA + NAD+ <=> Acetyl-CoA + CO2 + NADH + H+ (R00705, EC 1.2.1.18, 1.2.1.27). Catalysed by malonate-semialdehyde dehydrogenase (acetylating) / methylmalonate-semialdehyde dehydrogenase: DOM22_13845.
- 3-Oxopropanoate => Acetyl-CoA. 3-Oxopropanoate + CoA + NADP+ <=> Acetyl-CoA + CO2 + NADPH + H+ (R00706, EC 1.2.1.18). Catalysed by malonate-semialdehyde dehydrogenase (acetylating) / methylmalonate-semialdehyde dehydrogenase: DOM22_13845.
- 3-Phospho-D-glycerate => 3-Phosphonooxypyruvate. 3-Phospho-D-glycerate + NAD+ <=> 3-Phosphonooxypyruvate + NADH + H+ (R01513, EC 1.1.1.95). Catalysed by D-3-phosphoglycerate dehydrogenase / 2-oxoglutarate reductase: DOM22_04445, DOM22_07800.
- D-Ribose 5-phosphate <=> 5-Phospho-alpha-D-ribose 1-diphosphate. ATP + D-Ribose 5-phosphate <=> AMP + 5-Phospho-alpha-D-ribose 1-diphosphate (R01049, EC 2.7.6.1). Catalysed by ribose-phosphate pyrophosphokinase: DOM22_06350.
- 2-Oxoglutarate <=> L-Glutamate. L-Glutamate + NADP+ + H2O <=> 2-Oxoglutarate + Ammonia + NADPH + H+ (R00248, EC 1.4.1.3). Catalysed by glutamate dehydrogenase (NAD(P)+): DOM22_16700.
- Pyruvate => Acetyl-CoA. Pyruvate + CoA + NAD+ <=> Acetyl-CoA + CO2 + NADH + H+ (R00209, EC 1.2.1.104). Catalysed by pyruvate dehydrogenase E1 component: DOM22_01875; dihydrolipoyl dehydrogenase: lpdA; pyruvate dehydrogenase E2 component (dihydrolipoyllysine-residue acetyltransferase): DOM22_16435.
- (S)-3-Hydroxybutanoyl-CoA <=> Acetoacetyl-CoA. (S)-3-Hydroxybutanoyl-CoA + NADP+ <=> Acetoacetyl-CoA + NADPH + H+ (R01976, EC 1.1.1.157). Catalysed by 3-hydroxybutyryl-CoA dehydrogenase: DOM22_11190.
- D-Glyceraldehyde 3-phosphate => 3-Phospho-D-glycerate. D-Glyceraldehyde 3-phosphate + NADP+ + H2O <=> 3-Phospho-D-glycerate + NADPH + H+ (R01058, EC 1.2.1.9). Catalysed by glyceraldehyde-3-phosphate dehydrogenase (NADP+): DOM22_12070.
- 2-Oxoglutarate => Succinyl-CoA. 2-Oxoglutarate + CoA + NAD+ <=> Succinyl-CoA + CO2 + NADH + H+ (R08549, EC 1.2.1.105). Catalysed by 2-oxoglutarate dehydrogenase E1 component: DOM22_06230; dihydrolipoyl dehydrogenase: lpdA; 2-oxoglutarate dehydrogenase E2 component (dihydrolipoamide succinyltransferase): DOM22_06225.
- alpha-D-Glucose 6-phosphate <=> beta-D-Fructose 6-phosphate (R02740, EC 5.3.1.9). Catalysed by glucose-6-phosphate isomerase: DOM22_16625.
- L-Serine => Ammonia + Pyruvate. L-Serine <=> Pyruvate + Ammonia (R00220, EC 4.3.1.19). Catalysed by threonine dehydratase: DOM22_15035.
- Formaldehyde => Formate. S-Formylglutathione + H2O <=> Formate + Glutathione (R00527, EC 3.1.2.12). Catalysed by S-formylglutathione hydrolase: fghA (DOM22_19185).
- Formaldehyde => Formate. S-(Hydroxymethyl)glutathione + NAD+ <=> S-Formylglutathione + NADH + H+ (R06983, EC 1.1.1.284). Catalysed by S-(hydroxymethyl)glutathione dehydrogenase / alcohol dehydrogenase: DOM22_19180.

Name of this pathway: Carbon metabolism - Bdellovibrio sp. ZAP7
KEGG pathway bdz01200
Class: Pathway map

Modules complete in this genome:
- Cysteine biosynthesis, serine => cysteine (M00021)
- Citrate cycle, first carbon oxidation, oxaloacetate => 2-oxoglutarate (M00010)
- Citrate cycle, second carbon oxidation, 2-oxoglutarate => oxaloacetate (M00011)
- Glycolysis, core module involving three-carbon compounds (M00002)
- PRPP biosynthesis, ribose-5P => PRPP (M00005)
- Glycolysis (Embden-Meyerhof pathway), glucose => pyruvate (M00001)
- Pentose phosphate pathway, non-oxidative phase, fructose-6P => ribose-5P (M00007)
- Citrate cycle (TCA cycle, Krebs cycle) (M00009)
- Glycine cleavage system (M00621)
- CAM (Crassulacean acid metabolism), dark (M00168)
- Pyruvate oxidation, pyruvate => acetyl-CoA (M00307)
- CAM (Crassulacean acid metabolism), light (M00169)
- Methylcitrate cycle (M00982)
